AGORA2 Streptococcus agalactiae str Gottschalk 1002A: NAD metabolism
Organism: Streptococcus agalactiae str Gottschalk 1002A
14 reactions and 17 genes.

1. NAD Kinase, EC 2.7.1.23
   ATP + NAD+ => ADP + H+ + NADP+  (cytosol)
   Genes: SAG0192_RS115760

2. NAD kinase (dTTP), EC 2.7.1.23
   dTTP + NAD+ => dTDP + H+ + NADP+  (cytosol)
   Genes: SAG0192_RS115760

3. nicotinamide-nucleotide adenylyltransferase, EC 2.7.7.1, 2.7.7.18
   ATP + H+ + NMN => NAD+ + Diphosphate  (cytosol)
   Genes: SAG0192_RS111825

4. NMN phosphatase, EC 3.1.3.2
   ADP + H+ + NMN => ATP + N-Ribosylnicotinamide  (cytosol)
   Genes: SAG0192_RS115310

5. Purine-Nucleoside Phosphorylase, EC 2.4.2.-, 2.4.2.1
   phosphate + N-Ribosylnicotinamide <=> H+ + Nicotinamide + alpha-D-Ribose 1-phosphate  (cytosol)
   Genes: (SAG0192_RS119025 or SAG0192_RS119035) or SAG0192_RS119025 or (deoD [WP_000022113.1] or WP_000173383.1)

6. nicotinamidase, EC 3.5.1.19
   H2O + Nicotinamide => Nicotinate + Ammonium  (cytosol)
   Genes: SAG0192_RS111885

7. NAPRTase, EC 2.4.2.11
   H+ + Nicotinate + 5-Phospho-alpha-D-ribose 1-diphosphate => Nicotinate D-ribonucleotide + Diphosphate  (cytosol)
   Genes: WP_000276178.1 or SAG0192_RS118410

8. Nicotinate-Nucleotide Adenylyltransferase, EC 2.7.7.1, 2.7.7.18
   ATP + H+ + Nicotinate D-ribonucleotide => Deamino-NAD+ + Diphosphate  (cytosol)
   Genes: 1105236.3.1861_4.peg

9. NAD synthase (nh3), EC 6.3.1.5, 6.3.5.1
   ATP + Deamino-NAD+ + Ammonium => AMP + H+ + NAD+ + Diphosphate  (cytosol)
   Genes: 1105236.3.478.peg

10. NAD Synthase (Glutamine-Hydrolysing), EC 6.3.5.1
   ATP + Deamino-NAD+ + L-glutamine + H2O => AMP + L-glutamate + H+ + NAD+ + Diphosphate  (cytosol)
   Genes: WP_001042251.1

11. Nicotinate-nucleotide dimethylbenzimidazole phosphoribosyltransferase, EC 2.4.2.21
   5,6-Dimethylbenzimidazole + Nicotinate D-ribonucleotide => N1-(5-Phospho-alpha-D-ribosyl)-5,6-dimethylbenzimidazole + H+ + Nicotinate  (cytosol)

12. nucleotide phosphatase, EC 2.4.2.1
   H+ + Nicotinate + alpha-D-Ribose 1-phosphate <=> Nicotinate D-ribonucleoside + phosphate  (cytosol)
   Genes: (SAG0192_RS119025 or SAG0192_RS119035) or (deoD [WP_000022113.1] or WP_000173383.1)

13. Nicotinate D-Ribonucleotide Phosphohydrolase, EC 3.1.3.-, 3.1.3.5
   H2O + Nicotinate D-ribonucleotide => Nicotinate D-ribonucleoside + phosphate  (cytosol)
   Genes: SAG0192_RS112705

14. NADH peroxidase
   Hydrogen peroxide + H+ + NADH => 2 H2O + NAD+  (cytosol)
   Genes: (QOR44_RS01585 [WP_000137254.1] or SAG0192_RS118315 or SAG0192_RS115020) or (SAG0192_RS115020 or SAG0192_RS118315 or QOR44_RS01585 [WP_000137254.1])